Glycine, serine and threonine metabolism in an organism or community that the file does not name
Subsystem of SRR9220233.asm1 (Gibbons-Lab/2021_microbiome_course_data), a genome-scale metabolic model of an organism or community that the file does not name. It holds 6 reactions and 6 genes.
The model file names no subsystems; reactions are grouped by the subsystem or pathway that their identifiers have in BiGG, VMH, KEGG or MetaCyc, so a group may be only a fragment of its pathway.

1. CHOLD3
   Choline + Nicotinamide adenine dinucleotide phosphate -> Betaine aldehyde + H+ + Nicotinamide adenine dinucleotide phosphate - reduced  (cytosol)
   Genes: k141_20_171 or k141_20_84

2. Glycine-cleavage complex, EC 1.4.4.2
   Glycine + H+ + Lipoylprotein S2X -> S Aminomethyldihydrolipoylprotein CH6NS2X + CO2  (cytosol)
   Genes: k141_18_56

3. 2-Oxobutanoate dehydrogenase, cytosolic
   2-Oxobutanoate + Coenzyme A + Nicotinamide adenine dinucleotide -> CO2 + Nicotinamide adenine dinucleotide - reduced + Propanoyl-CoA  (cytosol)
   Genes: k141_12_531

4. SERDA
   L-Serine -> 2-aminoprop-2-enoate + H2O + H+  (cytosol)
   Genes: k141_12_209

5. APDH
   2-aminoprop-2-enoate + H2O + H+ -> Ammonium + Pyruvate  (cytosol)

6. L-serine ammonia-lyase, EC 4.3.1.15, 4.3.1.17, 4.3.1.19
   L-Serine -> H+ + Ammonia + Pyruvate  (cytosol)
   Genes: k141_11_4